A KEGG organism pathway
Organism: Acinetobacter sp. ESL0695
The steps and any description are KEGG's general ones. This genome's genes are matched to them by orthology.
Only part of this genome's gene assignments is listed here.

## Reactions
  2-C-Methyl-D-erythritol 2,4-cyclodiphosphate => 1-Hydroxy-2-methyl-2-butenyl 4-diphosphate. 2-C-Methyl-D-erythritol 2,4-cyclodiphosphate + 2 Reduced ferredoxin <=> 1-Hydroxy-2-methyl-2-butenyl 4-diphosphate + H2O + 2 Oxidized ferredoxin (R08689, EC 1.17.7.1). Catalysed by (E)-4-hydroxy-3-methylbut-2-enyl-diphosphate synthase: ispG (OZX61_01875).
  2-C-Methyl-D-erythritol 2,4-cyclodiphosphate => 1-Hydroxy-2-methyl-2-butenyl 4-diphosphate. 1-Hydroxy-2-methyl-2-butenyl 4-diphosphate + H2O + Oxidized flavodoxin <=> 2-C-Methyl-D-erythritol 2,4-cyclodiphosphate + Reduced flavodoxin (R10859, EC 1.17.7.3). Catalysed by (E)-4-hydroxy-3-methylbut-2-enyl-diphosphate synthase: ispG.

The pathway described above: Terpenoid backbone biosynthesis - Acinetobacter sp. ESL0695
KEGG pathway aces00900
Class: Metabolism > Metabolism of terpenoids and polyketides
